A KEGG organism pathway
Organism: Danio aesculapii (panther danio) (Eukaryotes > Animals > Fishes > Cypriniformes)
Genes are placed on KEGG's reference pathway by orthology. The organism may not use every step.
Only part of this genome's gene assignments is listed here.

[Reaction sequence 1]
1) 2-Oxoglutarate + Enzyme N6-(lipoyl)lysine => [Dihydrolipoyllysine-residue succinyltransferase] S-succinyldihydrolipoyllysine. 2-Oxoglutarate + Thiamin diphosphate <=> 3-Carboxy-1-hydroxypropyl-ThPP + CO2 (R00621, EC 1.2.4.2). Catalysed by 2-oxoglutarate dehydrogenase E1 component: ogdha (130233281), ogdhb (130235894), ogdhl (130240159). Then: 3-Carboxy-1-hydroxypropyl-ThPP + Enzyme N6-(lipoyl)lysine <=> [Dihydrolipoyllysine-residue succinyltransferase] S-succinyldihydrolipoyllysine + Thiamin diphosphate (R03316, EC 1.2.4.2). Catalysed by 2-oxoglutarate dehydrogenase E1 component: ogdha, ogdhb, ogdhl. Alternatively: 2-Oxoglutarate + Enzyme N6-(lipoyl)lysine <=> [Dihydrolipoyllysine-residue succinyltransferase] S-succinyldihydrolipoyllysine + CO2 (R01700, EC 1.2.4.2). Catalysed by 2-oxoglutarate dehydrogenase E1 component: ogdha, ogdhb, ogdhl.
2) [Dihydrolipoyllysine-residue succinyltransferase] S-succinyldihydrolipoyllysine => Succinyl-CoA + Enzyme N6-(dihydrolipoyl)lysine. Succinyl-CoA + Enzyme N6-(dihydrolipoyl)lysine <=> CoA + [Dihydrolipoyllysine-residue succinyltransferase] S-succinyldihydrolipoyllysine (R02570, EC 2.3.1.61). Catalysed by 2-oxoglutarate dehydrogenase E2 component (dihydrolipoamide succinyltransferase): dlst (130244149).
3) Enzyme N6-(dihydrolipoyl)lysine => Enzyme N6-(lipoyl)lysine. Enzyme N6-(dihydrolipoyl)lysine + NAD+ <=> Enzyme N6-(lipoyl)lysine + NADH + H+ (R07618, EC 1.8.1.4). Catalysed by dihydrolipoyl dehydrogenase: dldh (130219210).
4) Succinyl-CoA <=> Succinate. GTP + Succinate + CoA <=> GDP + Orthophosphate + Succinyl-CoA (R00432, EC 6.2.1.4). Catalysed by succinyl-CoA synthetase alpha subunit: suclg1 (130228221); succinyl-CoA synthetase beta subunit: sucla2 (130230509), suclg2 (130237005). Alternatively: ITP + Succinate + CoA <=> IDP + Orthophosphate + Succinyl-CoA (R00727, EC 6.2.1.4). Catalysed by succinyl-CoA synthetase alpha subunit: suclg1; succinyl-CoA synthetase beta subunit: sucla2, suclg2.
5) Succinate <=> Fumarate. Quinone + Succinate <=> Hydroquinone + Fumarate (R02164, EC 1.3.5.1). Catalysed by succinate dehydrogenase (ubiquinone) cytochrome b560 subunit: sdhc (130247233).
6) Fumarate <=> (S)-Malate. (S)-Malate <=> Fumarate + H2O (R01082, EC 4.2.1.2). Catalysed by fumarate hydratase, class II: fh (130238950).
7) (S)-Malate <=> Oxaloacetate. (S)-Malate + NAD+ <=> Oxaloacetate + NADH + H+ (R00342, EC 1.1.1.37). Catalysed by malate dehydrogenase: mdh2 (130236249).

[Reaction sequence 2]
1) beta-D-Glucose 6-phosphate => D-Glucono-1,5-lactone 6-phosphate. beta-D-Glucose 6-phosphate + NADP+ <=> D-Glucono-1,5-lactone 6-phosphate + NADPH + H+ (R02736, EC 1.1.1.363, 1.1.1.49). Catalysed by glucose-6-phosphate 1-dehydrogenase: g6pd (130217081). Alternatively: beta-D-Glucose 6-phosphate + NAD+ <=> D-Glucono-1,5-lactone 6-phosphate + NADH + H+ (R10907, EC 1.1.1.363). Catalysed by glucose-6-phosphate 1-dehydrogenase: g6pd.
2) D-Glucono-1,5-lactone 6-phosphate => 6-Phospho-D-gluconate. D-Glucono-1,5-lactone 6-phosphate + H2O <=> 6-Phospho-D-gluconate (R02035, EC 3.1.1.31). Catalysed by 6-phosphogluconolactonase: pgls (130221574).
3) 6-Phospho-D-gluconate => D-Ribulose 5-phosphate. 6-Phospho-D-gluconate + NADP+ <=> D-Ribulose 5-phosphate + CO2 + NADPH + H+ (R01528, EC 1.1.1.44). Catalysed by 6-phosphogluconate dehydrogenase: pgd (130217376). Alternatively: 6-Phospho-D-gluconate + NAD+ <=> D-Ribulose 5-phosphate + CO2 + NADH + H+ (R10221, EC 1.1.1.343). Catalysed by 6-phosphogluconate dehydrogenase: pgd.

[Reaction sequence 3 (genes listed for only part of it)]
1) Oxaloacetate + Acetyl-CoA <=> Citrate. Reaction R00351.
2) Citrate => Isocitrate. Citrate <=> cis-Aconitate + H2O (R01325, EC 4.2.1.3). Catalysed by aconitate hydratase: aco1 (130232495), aco2 (130238270). Then: Isocitrate <=> cis-Aconitate + H2O (R01900, EC 4.2.1.3). Catalysed by aconitate hydratase: aco1, aco2. Alternatively: Citrate <=> Isocitrate (R01324, EC 4.2.1.3). Catalysed by aconitate hydratase: aco1, aco2.
3) Isocitrate => 2-Oxoglutarate. Isocitrate + NADP+ <=> Oxalosuccinate + NADPH + H+ (R01899, EC 1.1.1.42). Catalysed by isocitrate dehydrogenase: idh1 (130235016), idh2 (130246166). Then: Oxalosuccinate <=> 2-Oxoglutarate + CO2 (R00268, EC 1.1.1.42). Catalysed by isocitrate dehydrogenase: idh1, idh2. Alternatively: Isocitrate + NADP+ <=> 2-Oxoglutarate + CO2 + NADPH + H+ (R00267, EC 1.1.1.42). Catalysed by isocitrate dehydrogenase: idh1, idh2. Alternatively: Isocitrate + NAD+ <=> 2-Oxoglutarate + CO2 + NADH + H+ (R00709, EC 1.1.1.41). Catalysed by isocitrate dehydrogenase (NAD+): idh3b (130215242), idh3g (130216856).

[Reaction sequence 4 (genes listed for only part of it)]
1) alpha-D-Glucose => alpha-D-Glucose 6-phosphate. ATP + alpha-D-Glucose <=> ADP + alpha-D-Glucose 6-phosphate (R01786, EC 2.7.1.1, 2.7.1.2). Catalysed by hexokinase: hk2 (130228927), hkdc1 (130239509), hk1 (130239510); glucokinase: gck (130233363).
2) alpha-D-Glucose 6-phosphate <=> D-Fructose 6-phosphate. Reaction R13199.
3) D-Fructose 6-phosphate => D-Fructose 1,6-bisphosphate. ATP + D-Fructose 6-phosphate <=> ADP + D-Fructose 1,6-bisphosphate (R00756, EC 2.7.1.11). Catalysed by 6-phosphofructokinase 1: pfkma (130216926), pfkpa (130218155), pfkmb (130230906), pfkla (130235378), pfklb (130237026), pfkpb (130247863).
4) D-Fructose 1,6-bisphosphate <=> Glycerone phosphate + D-Glyceraldehyde 3-phosphate (R01068, EC 4.1.2.13). Catalysed by fructose-bisphosphate aldolase, class I: aldocb (130214521), aldoaa (130221491), aldoab (130238049), aldob (130240465), aldoca (130242438).
5) Glycerone phosphate <=> D-Glyceraldehyde 3-phosphate. D-Glyceraldehyde 3-phosphate <=> Glycerone phosphate (R01015, EC 5.3.1.1). Catalysed by triosephosphate isomerase (TIM): tpi1b (130243156), tpi1a (130246750).
6) D-Glyceraldehyde 3-phosphate <=> 3-Phospho-D-glyceroyl phosphate. D-Glyceraldehyde 3-phosphate + Orthophosphate + NAD+ <=> 3-Phospho-D-glyceroyl phosphate + NADH + H+ (R01061, EC 1.2.1.12). Catalysed by glyceraldehyde 3-phosphate dehydrogenase (phosphorylating): gapdh (130242776).
7) 3-Phospho-D-glyceroyl phosphate <=> 3-Phospho-D-glycerate. Reaction R01512.
8) 3-Phospho-D-glycerate <=> 2-Phospho-D-glycerate. 2-Phospho-D-glycerate <=> 3-Phospho-D-glycerate (R01518, EC 5.4.2.11). Catalysed by 2,3-bisphosphoglycerate-dependent phosphoglycerate mutase: pgam2 (130214496), pgam1b (130223653), pgam1a (130239987).
9) 2-Phospho-D-glycerate <=> Phosphoenolpyruvate. 2-Phospho-D-glycerate <=> Phosphoenolpyruvate + H2O (R00658, EC 4.2.1.11). Catalysed by enolase 4: eno4 (130244718).
10) Phosphoenolpyruvate => Pyruvate. ATP + Pyruvate <=> ADP + Phosphoenolpyruvate (R00200, EC 2.7.1.40). Catalysed by pyruvate kinase: pkmb (130219113), pkma (130245313).

[Reaction sequence 5 (genes listed for only part of it)]
1) Propanoyl-CoA => Propenoyl-CoA. Propanoyl-CoA + Oxygen <=> Propenoyl-CoA + Hydrogen peroxide (R12356, EC 1.3.3.6). Catalysed by acyl-CoA oxidase: 130230653, acox3 (130232399).
2) Propenoyl-CoA => 3-Hydroxypropionyl-CoA. 3-Hydroxypropionyl-CoA <=> Propenoyl-CoA + H2O (R03045, EC 4.2.1.17). Catalysed by enoyl-CoA hydratase: echs1 (130239989).
3) 3-Hydroxypropionyl-CoA => 3-Hydroxypropanoate. 3-Hydroxypropanoate + CoA <=> 3-Hydroxypropionyl-CoA + H2O (R03158, EC 3.1.2.4). Catalysed by 3-hydroxyisobutyryl-CoA hydrolase: hibch (130235239).
4) 3-Hydroxypropanoate => 3-Oxopropanoate. Reaction R01608.
5) 3-Oxopropanoate => Acetyl-CoA. 3-Oxopropanoate + CoA + NAD+ <=> Acetyl-CoA + CO2 + NADH + H+ (R00705, EC 1.2.1.18, 1.2.1.27). Catalysed by malonate-semialdehyde dehydrogenase (acetylating) / methylmalonate-semialdehyde dehydrogenase: aldh6a1 (130244432). Alternatively: 3-Oxopropanoate + CoA + NADP+ <=> Acetyl-CoA + CO2 + NADPH + H+ (R00706, EC 1.2.1.18). Catalysed by malonate-semialdehyde dehydrogenase (acetylating) / methylmalonate-semialdehyde dehydrogenase: aldh6a1.

[Reaction sequence 6 (genes listed for only part of it)]
1) Glycine + Lipoylprotein => [Protein]-S8-aminomethyldihydrolipoyllysine + CO2. Reaction R03425.
2) [Protein]-S8-aminomethyldihydrolipoyllysine + Tetrahydrofolate <=> Dihydrolipoylprotein + 5,10-Methylenetetrahydrofolate + Ammonia (R04125, EC 2.1.2.10). Catalysed by glycine cleavage system T protein (aminomethyltransferase): amt (130233475).
3) Dihydrolipoylprotein => Lipoylprotein. Dihydrolipoylprotein + NAD+ <=> Lipoylprotein + NADH + H+ (R03815, EC 1.8.1.4). Catalysed by dihydrolipoyl dehydrogenase: dldh.
4) From the substrate of step 2: Glycine + Tetrahydrofolate => Ammonia + 5,10-Methylenetetrahydrofolate. Glycine + Tetrahydrofolate + NAD+ <=> 5,10-Methylenetetrahydrofolate + Ammonia + CO2 + NADH + H+ (R01221, EC 1.4.1.27). Catalysed by dihydrolipoyl dehydrogenase: dldh; glycine cleavage system T protein (aminomethyltransferase): amt.

[Reaction sequence 7 (genes listed for only part of it)]
1) 3-Phospho-D-glycerate => 3-Phosphonooxypyruvate. Reaction R01513.
2) 3-Phosphonooxypyruvate => O-Phospho-L-serine. O-Phospho-L-serine + 2-Oxoglutarate <=> 3-Phosphonooxypyruvate + L-Glutamate (R04173, EC 2.6.1.52). Catalysed by phosphoserine aminotransferase: psat1 (130229834).
3) O-Phospho-L-serine => L-Serine. O-Phospho-L-serine + H2O <=> L-Serine + Orthophosphate (R00582, EC 3.1.3.3). Catalysed by phosphoserine phosphatase: psph (130242308).

[Reaction sequence 8 (genes listed for only part of it)]
1) Propanoyl-CoA => (S)-Methylmalonyl-CoA. ATP + Propanoyl-CoA + HCO3- <=> ADP + Orthophosphate + (S)-Methylmalonyl-CoA (R01859, EC 6.4.1.3). Catalysed by propionyl-CoA carboxylase alpha subunit: pcca (130229716); propionyl-CoA carboxylase beta subunit: pccb (130243662).
2) (S)-Methylmalonyl-CoA => (R)-Methylmalonyl-CoA. Reaction R02765.
3) (R)-Methylmalonyl-CoA <=> Succinyl-CoA (R00833, EC 5.4.99.2). Catalysed by methylmalonyl-CoA mutase: mmut (130247935).

[Further reactions]
* Crotonoyl-CoA <=> (S)-3-Hydroxybutanoyl-CoA. (S)-3-Hydroxybutanoyl-CoA <=> Crotonoyl-CoA + H2O (R03026, EC 4.2.1.17). Catalysed by enoyl-CoA hydratase: echs1.
* D-Erythrose 4-phosphate + Glycerone phosphate => Sedoheptulose 1,7-bisphosphate. Sedoheptulose 1,7-bisphosphate <=> Glycerone phosphate + D-Erythrose 4-phosphate (R01829, EC 4.1.2.13). Catalysed by fructose-bisphosphate aldolase, class I: aldocb, aldoaa, aldoab, aldob, aldoca.
* D-Ribose 5-phosphate <=> D-Ribulose 5-phosphate (R01056, EC 5.3.1.6). Catalysed by ribose 5-phosphate isomerase A: rpia (130239788).
* Pyruvate => Oxaloacetate. ATP + Pyruvate + HCO3- <=> ADP + Orthophosphate + Oxaloacetate (R00344, EC 6.4.1.1). Catalysed by pyruvate carboxylase: pcxa (130214532), pcxb (130232392).
* 2-Phosphoglycolate => Glycolate. 2-Phosphoglycolate + H2O <=> Glycolate + Orthophosphate (R01334, EC 3.1.3.18). Catalysed by phosphoglycolate phosphatase: pgp (130238965).
* Hydrogen peroxide => Oxygen. 2 Hydrogen peroxide <=> Oxygen + 2 H2O (R00009, EC 1.11.1.6). Catalysed by catalase: cat (130219343).
* Glyoxylate + L-Glutamate => 2-Oxoglutarate + Glycine. Glycine + 2-Oxoglutarate <=> Glyoxylate + L-Glutamate (R00372, EC 2.6.1.44). Catalysed by alanine-glyoxylate transaminase / (R)-3-amino-2-methylpropionate-pyruvate transaminase: agxt2 (130215144); alanine-glyoxylate transaminase / serine-glyoxylate transaminase / serine-pyruvate transaminase: agxta (130230767), agxtb (130242879).
* Glyoxylate => Glycine. L-Alanine + Glyoxylate <=> Pyruvate + Glycine (R00369, EC 2.6.1.44). Catalysed by alanine-glyoxylate transaminase / (R)-3-amino-2-methylpropionate-pyruvate transaminase: agxt2; alanine-glyoxylate transaminase / serine-glyoxylate transaminase / serine-pyruvate transaminase: agxta, agxtb.
* L-Serine + Glyoxylate <=> Hydroxypyruvate + Glycine (R00588, EC 2.6.1.45). Catalysed by alanine-glyoxylate transaminase / serine-glyoxylate transaminase / serine-pyruvate transaminase: agxta, agxtb.
* D-Glycerate => 2-Phospho-D-glycerate. D-Glycerate + ATP <=> 2-Phospho-D-glycerate + ADP (R08572, EC 2.7.1.165). Catalysed by glycerate 2-kinase: glyctk (130231011).
* Oxaloacetate <=> L-Aspartate. L-Aspartate + 2-Oxoglutarate <=> Oxaloacetate + L-Glutamate (R00355, EC 2.6.1.1). Catalysed by aspartate aminotransferase, mitochondrial: got2b (130232292), 130245380, got2a (130245652).
* Acetate => Acetyl-CoA. ATP + Acetate + CoA <=> AMP + Diphosphate + Acetyl-CoA (R00235, EC 6.2.1.1). Catalysed by acetyl-CoA synthetase: acss2l (130214213), acss2 (130216947), acss1 (130244577).
* Glycerone => Glycerone phosphate. ATP + Glycerone <=> ADP + Glycerone phosphate (R01011, EC 2.7.1.29). Catalysed by triose/dihydroxyacetone kinase / FAD-AMP lyase (cyclizing): tkfc (130231771).
* D-Ribose 5-phosphate <=> 5-Phospho-alpha-D-ribose 1-diphosphate. ATP + D-Ribose 5-phosphate <=> AMP + 5-Phospho-alpha-D-ribose 1-diphosphate (R01049, EC 2.7.6.1). Catalysed by ribose-phosphate pyrophosphokinase: prps1a (130229059), 130240614.
* 2-Oxoglutarate <=> L-Glutamate. L-Glutamate + NADP+ + H2O <=> 2-Oxoglutarate + Ammonia + NADPH + H+ (R00248, EC 1.4.1.3). Catalysed by glutamate dehydrogenase (NAD(P)+): glud1b (130238160), glud1a (130239533).
* Pyruvate => Acetyl-CoA. Pyruvate + CoA + NAD+ <=> Acetyl-CoA + CO2 + NADH + H+ (R00209, EC 1.2.1.104). Catalysed by pyruvate dehydrogenase E1 component subunit beta: pdhb (130216344); dihydrolipoyl dehydrogenase: dldh; pyruvate dehydrogenase E2 component (dihydrolipoyllysine-residue acetyltransferase): dlat (130214411).
* Butanoyl-CoA => Crotonoyl-CoA. Butanoyl-CoA + FAD <=> FADH2 + Crotonoyl-CoA (R01175, EC 1.3.3.6). Catalysed by acyl-CoA oxidase: 130230653, acox3.
* 2-Oxoglutarate => Succinyl-CoA. 2-Oxoglutarate + CoA + NAD+ <=> Succinyl-CoA + CO2 + NADH + H+ (R08549, EC 1.2.1.105). Catalysed by 2-oxoglutarate dehydrogenase E1 component: ogdha, ogdhb, ogdhl; dihydrolipoyl dehydrogenase: dldh; 2-oxoglutarate dehydrogenase E2 component (dihydrolipoamide succinyltransferase): dlst.
* D-Glucono-1,5-lactone => D-Gluconic acid. D-Glucono-1,5-lactone + H2O <=> D-Gluconic acid (R01519, EC 3.1.1.17). Catalysed by gluconolactonase: rgn (130230483).

This pathway is Carbon metabolism - Danio aesculapii (panther danio).
KEGG pathway daes01200
Class: Pathway map

[Modules complete in this genome]
* Citrate cycle, first carbon oxidation, oxaloacetate => 2-oxoglutarate (M00010)
* Citrate cycle, second carbon oxidation, 2-oxoglutarate => oxaloacetate (M00011)
* PRPP biosynthesis, ribose-5P => PRPP (M00005)
* Pentose phosphate pathway, oxidative phase, glucose-6P => ribulose-5P (M00006)
* Pentose phosphate pathway, non-oxidative phase, fructose-6P => ribose-5P (M00007)
